A KEGG organism pathway
Organism: Haemophilus influenzae KR494 (serotype f) (Prokaryotes > Bacteria > other Gammaproteobacteria > Haemophilus)
Derived from the reference map by orthology, which does not show that the pathway is active here.

Genes:
ligA (HifGL_000763): DNA ligase [K01972; EC 6.5.1.2]
dnaB (HifGL_001247): replicative DNA helicase [K02314; EC 5.6.2.3]
dnaG (HifGL_000318): DNA primase [K02316; EC 2.7.7.101]
polA (HifGL_001632): DNA polymerase I [K02335; EC 2.7.7.7]
dnaE (HifGL_000155): DNA polymerase III subunit alpha [K02337; EC 2.7.7.7]
dnaN (HifGL_000619): DNA polymerase III subunit beta [K02338; EC 2.7.7.7]
holC (HifGL_001142): DNA polymerase III subunit chi [K02339; EC 2.7.7.7]
holA (HifGL_000551): DNA polymerase III subunit delta [K02340; EC 2.7.7.7]
holB (HifGL_000427): DNA polymerase III subunit delta [K02341; EC 2.7.7.7]
dnaQ (HifGL_001686): DNA polymerase III subunit epsilon [K02342; EC 2.7.7.7]
dnaX (HifGL_000934): DNA polymerase III subunits gamma and tau [K02343; EC 2.7.7.7]
holD (HifGL_001508): DNA polymerase III subunit psi [K02344; EC 2.7.7.7]
ssb (HifGL_000022): single-strand DNA-binding protein [K03111]
rnhA (HifGL_001687): ribonuclease H [K03469; EC 3.1.26.4]
rnhB (HifGL_000722): ribonuclease HII [K03470; EC 3.1.26.4]

Name of this pathway: DNA replication - Haemophilus influenzae KR494 (serotype f)
KEGG pathway hik03030
Class: Genetic Information Processing > Replication and repair
